One subsystem of Path2Models BMID000000141149, a genome-scale metabolic model of Streptococcus pyogenes serotype M3 (strain ATCC BAA-595 / MGAS315): 19 reactions and 22 genes.
The model assigns no subsystems; reactions are grouped by the KEGG pathway of their KEGG reaction, so a group may be only a fragment of its pathway. Arrows are two-way because the pipeline did not curate directions.

1. D-fructose-1,6-bisphosphate D-glyceraldehyde-3-phosphate-lyase (glycerone-phosphate-forming), EC 4.1.2.13
   D-fructofuranose 1,6-bisphosphate(4-) <-> D-glyceraldehyde 3-phosphate + glycerone phosphate  (intracellular)
   Genes: SpyM3_1630 or MetaCyc_GJDL_1705_MONOMER

2. D-glyceraldehyde-3-phosphate:NAD+ oxidoreductase (phosphorylating), EC 1.2.1.12, 1.2.1.13, 1.2.1.59
   H(+) + NADH(2-) + 3-phosphonato-D-glyceroyl phosphate(4-) <-> D-glyceraldehyde 3-phosphate + NAD(+) + phosphate  (intracellular)
   Genes: SpyM3_0201 or MetaCyc_GJDL_251_MONOMER

3. D-glyceraldehyde-3-phosphate aldose-ketose-isomerase, EC 5.3.1.1
   glycerone phosphate <-> D-glyceraldehyde 3-phosphate  (intracellular)
   Genes: SpyM3_0433 or MetaCyc_GJDL_489_MONOMER

4. Sedoheptulose-7-phosphate:D-glyceraldehyde-3-phosphate glycolaldehyde transferase, EC 2.2.1.1
   sedoheptulose 7-phosphate(2-) + D-glyceraldehyde 3-phosphate <-> D-xylulose 5-phosphate(2-) + D-ribose 5-phosphate  (intracellular)
   Genes: SpyM3_1462 or MetaCyc_GJDL_1536_MONOMER

5. D-ribose-5-phosphate aldose-ketose-isomerase, EC 5.3.1.20, 5.3.1.6
   D-ribulose 5-phosphate(2-) <-> D-ribose 5-phosphate  (intracellular)
   Genes: SpyM3_0608 or MetaCyc_GJDL_666_MONOMER

6. D-Ribulose-5-phosphate 3-epimerase, EC 5.1.3.1
   D-xylulose 5-phosphate(2-) <-> D-ribulose 5-phosphate(2-)  (intracellular)
   Genes: SpyM3_0192 or MetaCyc_GJDL_242_MONOMER

7. D-Fructose 6-phosphate:D-glyceraldehyde-3-phosphate glycolaldehyde transferase, EC 2.2.1.1
   D-xylulose 5-phosphate(2-) + D-erythrose 4-phosphate(2-) <-> D-glyceraldehyde 3-phosphate + beta-D-fructofuranose 6-phosphate(2-)  (intracellular)
   Genes: SpyM3_1462 or MetaCyc_GJDL_1536_MONOMER

8. D-glyceraldehyde-3-phosphate:NADP+ oxidoreductase (phosphorylating), EC 1.2.1.13, 1.2.1.59
   H(+) + 3-phosphonato-D-glyceroyl phosphate(4-) + NADPH <-> NADP(+) + D-glyceraldehyde 3-phosphate + phosphate  (intracellular)
   Genes: SpyM3_0201 or MetaCyc_GJDL_251_MONOMER or MetaCyc_GJDL_1107_MONOMER

9. D-Xylulose 5-phosphate D-glyceraldehyde-3-phosphate-lyase (adding phosphate; acetyl-phosphate-forming), EC 4.1.2.22, 4.1.2.9
   H2O + acetyl phosphate(2-) + D-glyceraldehyde 3-phosphate <-> D-xylulose 5-phosphate(2-) + phosphate  (intracellular)

10. (S)-Malate:NADP+ oxidoreductase(oxaloacetate-decarboxylating), EC 1.1.1.38, 1.1.1.39, 1.1.1.40, 4.1.1.3
   CO(2) + pyruvate + NADPH <-> NADP(+) + (S)-malate  (intracellular)
   Genes: SpyM3_0771

11. (S)-malate:NAD+ oxidoreductase (decarboxylating), EC 1.1.1.38, 1.1.1.39, 1.1.1.40, 4.1.1.3
   NAD(+) + (S)-malate <-> NADH(2-) + CO(2) + pyruvate  (intracellular)
   Genes: SpyM3_0771

12. phosphate:oxaloacetate carboxy-lyase (adding phosphate;phosphoenolpyruvate-forming), EC 4.1.1.31
   H(+) + oxaloacetate + phosphate <-> CO(2) + H2O + phosphoenolpyruvate  (intracellular)
   Genes: SpyM3_0430

13. ATP:oxaloacetate carboxy-lyase (transphosphorylating;phosphoenolpyruvate-forming), EC 4.1.1.49
   CO(2) + ADP + phosphoenolpyruvate <-> ATP + oxaloacetate  (intracellular)
   Genes: SpyM3_0430

14. L-Aspartate:2-oxoglutarate aminotransferase, EC 2.6.1.1
   oxaloacetate + L-glutamate <-> 2-oxoglutarate + L-aspartate(1-)  (intracellular)
   Genes: SpyM3_1545 or MetaCyc_GJDL_516_MONOMER

15. L-Alanine:2-oxoglutarate aminotransferase, EC 2.6.1.2
   pyruvate + L-glutamate <-> 2-oxoglutarate + L-alanine zwitterion  (intracellular)
   Genes: SpyM3_1545 or MetaCyc_GJDL_1620_MONOMER

16. (S)-malate:NAD+ oxidoreductase, EC 1.1.1.299, 1.1.1.37, 1.1.1.38
   H(+) + NADH(2-) + oxaloacetate <-> NAD(+) + (S)-malate  (intracellular)
   Genes: MetaCyc_GJDL_870_MONOMER

17. D-Fructose-1,6-bisphosphate 1-phosphohydrolase, EC 3.1.3.11
   H2O + D-fructofuranose 1,6-bisphosphate(4-) <-> beta-D-fructofuranose 6-phosphate(2-) + phosphate  (intracellular)
   Genes: SpyM3_0913

18. Sedoheptulose 1,7-bisphosphate D-glyceraldehyde-3-phosphate-lyase, EC 4.1.2.-, 4.1.2.13
   D-erythrose 4-phosphate(2-) + glycerone phosphate <-> sedoheptulose 1,7-bisphosphate(4-)  (intracellular)
   Genes: SpyM3_1630

19. ATP:3-phospho-D-glycerate 1-phosphotransferase, EC 2.7.2.3
   3-phosphonato-D-glyceroyl phosphate(4-) + ADP <-> 3-phospho-D-glycerate + ATP  (intracellular)
   Genes: SpyM3_1624 or MetaCyc_GJDL_1699_MONOMER

Genes: SpyM3_1630, MetaCyc_GJDL_1705_MONOMER, SpyM3_0201, MetaCyc_GJDL_251_MONOMER, SpyM3_0433, MetaCyc_GJDL_489_MONOMER, SpyM3_1624, MetaCyc_GJDL_1699_MONOMER, SpyM3_1462, MetaCyc_GJDL_1536_MONOMER, SpyM3_0608, MetaCyc_GJDL_666_MONOMER, SpyM3_0192, MetaCyc_GJDL_242_MONOMER, SpyM3_1545, MetaCyc_GJDL_1620_MONOMER, SpyM3_0430, SpyM3_0771, MetaCyc_GJDL_1107_MONOMER, SpyM3_0913, MetaCyc_GJDL_516_MONOMER, MetaCyc_GJDL_870_MONOMER

Subsystem: Carbon fixation in photosynthetic organisms